Cell Envelope Biosynthesis: Lipoteichoic Acid in an organism or community that the file does not name
Subsystem of Model Exported from COBRA Toolbox (Diogo-Antunes/MastersProject), a genome-scale metabolic model of an organism or community that the file does not name. It holds 4 reactions and 7 genes.

reaction | equation | compartment | EC | gene rule | PMID
DAGGT_LLA: 1 2 diacylglycerol 3 glucosyltransferase Lactis specific | 0.01 1-2-diacylglycerol + 2 UDPglucose => 0.01 Diglucosyl-1-2-diacylglycerol + 2 H+ + 2 UDP | cytosol | 2.4.1.337, 2.4.1.208 | BZO99_RS11325 and BZO99_RS11330 | 23974365, 32194617, 26970054, 29147021, 25527553
LTAS_LLA: Lipoteichoic acid synthase LPL specific | 0.01 Diglucosyl-1-2-diacylglycerol + 0.16 Phospatidylglycerol => 0.16 1-2-diacylglycerol + 0.01 Lipoteichoic-acid-n16 | cytosol | 2.7.8.20 | BZO99_RS07165 | 29147021, 25527553
DALTAL_LLA: D Alanine lipoteichoic acid ligase | 0.01 Lipoteichoic-acid-n16 + 6 D-Alanine + 6 ATP => 0.01 Lipoteichoic acid n16 with 038 ala substitutions + 6 ADP + 6 Phosphate | cytosol | - | BZO99_RS08110 and BZO99_RS08115 and BZO99_RS08120 and BZO99_RS08125 | 23974365, 26970054, 29147021
GALTAL: Galactose lipoteichoic acid ligase | 0.01 Lipoteichoic acid n16 with 038 ala substitutions + 9.8 UDPgalactose => 0.01 Lipoteichoic acid n16 with 0 38 ala and 062 gal + 9.8 H+ + 9.8 UDP | cytosol | 6.3.2.16 | BZO99_RS08125 and BZO99_RS08120 and BZO99_RS08115 and BZO99_RS08110 | 25527553